Biosynthesis of secondary metabolites - Hoyosella subflava (part 2 of 3)
KEGG pathway asd01110
Organism: Hoyosella subflava (Prokaryotes > Bacteria > Actinomycetota > Hoyosella)
Derived from the reference map by orthology, which does not show that the pathway is active here.

[Pantothenate biosynthesis, valine/L-aspartate => pantothenate (module M00119, partly present)]
Step 1: L-Valine <=> 3-Methyl-2-oxobutanoic acid. Reaction R01214 (AS9A_1266), as in step 5 of module M00019.
Step 2: 3-Methyl-2-oxobutanoic acid <=> 2-Dehydropantoate. 5,10-Methylenetetrahydrofolate + 3-Methyl-2-oxobutanoic acid + H2O <=> Tetrahydrofolate + 2-Dehydropantoate (R01226, EC 2.1.2.11). Catalysed by 3-methyl-2-oxobutanoate hydroxymethyltransferase: panB (AS9A_1251).
Step 3: 2-Dehydropantoate <=> (R)-Pantoate. Reaction R02472. No gene is listed for this step.
Step 4: New starting compound: L-Aspartate <=> beta-Alanine. L-Aspartate <=> beta-Alanine + CO2 (R00489, EC 4.1.1.11, 4.1.1.15). Catalysed by aspartate 1-decarboxylase: panD (AS9A_0322); glutamate decarboxylase: AS9A_2484.
Step 5: (R)-Pantoate + beta-Alanine <=> Pantothenate. ATP + (R)-Pantoate + beta-Alanine <=> AMP + Diphosphate + Pantothenate (R02473, EC 6.3.2.1). Catalysed by pantoate--beta-alanine ligase: AS9A_0321.

[Trehalose biosynthesis, D-glucose-1P => trehalose (module M00565, partly present)]
Step 1: D-Glucose 1-phosphate <=> ADP-glucose. ATP + D-Glucose 1-phosphate <=> Diphosphate + ADP-glucose (R00948, EC 2.7.7.27). Catalysed by glucose-1-phosphate adenylyltransferase: AS9A_1338, glgC (AS9A_3346).
Step 2: ADP-glucose <=> Amylose. Reaction R02421. No gene is listed for this step.
Step 3: Amylose <=> Starch (R02110, EC 2.4.1.18). Catalysed by 1,4-alpha-glucan branching enzyme: AS9A_1343, AS9A_3233; 1,4-alpha-glucan branching enzyme: AS9A_3224.
Step 4: Starch <=> Maltodextrin. Starch + n H2O <=> (n+1) Maltodextrin (R11261, EC 3.2.1.68). Catalysed by isoamylase: AS9A_1337.
Step 5: Maltodextrin <=> 1-alpha-D-[(1->4)-alpha-D-Glucosyl](n-1)-alpha-D-glucopyranoside (R01824, EC 5.4.99.15). Catalysed by (1->4)-alpha-D-glucan 1-alpha-D-glucosylmutase: AS9A_1336.
Step 6: 1-alpha-D-[(1->4)-alpha-D-Glucosyl](n-1)-alpha-D-glucopyranoside <=> alpha,alpha-Trehalose. Reaction R11256. No gene is listed for this step.

[Phenylalanine biosynthesis, chorismate => phenylpyruvate => phenylalanine (module M00024, partly present)]
Step 1: Chorismate <=> Prephenate (R01715, EC 5.4.99.5). Catalysed by chorismate mutase: AS9A_3586.
Step 2: Prephenate <=> Phenylpyruvate. Prephenate <=> Phenylpyruvate + H2O + CO2 (R01373, EC 4.2.1.51). Catalysed by prephenate dehydratase: AS9A_0084.
Step 3: Phenylpyruvate <=> L-Phenylalanine. L-Phenylalanine + 2-Oxoglutarate <=> Phenylpyruvate + L-Glutamate (R00694, EC 2.6.1.9). Catalysed by histidinol-phosphate aminotransferase: AS9A_0178, AS9A_1241, AS9A_1439.

[Zeaxanthin biosynthesis, lycopene => beta-carotene => zeaxanthin (module M01045, partly present)]
Step 1: Lycopene <=> gamma-Carotene (R05341, EC 5.5.1.19). Catalysed by lycopene beta-cyclase: crtL (AS9A_1909).
Step 2: gamma-Carotene <=> beta-Carotene (R03824, EC 5.5.1.19). Catalysed by lycopene beta-cyclase: crtL.
Step 3: beta-Carotene <=> beta-Cryptoxanthin. Reaction R07558. No gene is listed for this step.
Step 4: beta-Cryptoxanthin <=> Zeaxanthin. Reaction R07559. No gene is listed for this step.

[Further reactions]
* OPC8-CoA <=> trans-2-Enoyl-OPC8-CoA. OPC8-CoA + FAD <=> trans-2-Enoyl-OPC8-CoA + FADH2 (R07888, EC 1.3.3.6). Catalysed by acyl-CoA oxidase: AS9A_0357.
* 3-Oxo-OPC8-CoA <=> OPC6-CoA. OPC6-CoA + Acetyl-CoA <=> CoA + 3-Oxo-OPC8-CoA (R07891, EC 2.3.1.16). Catalysed by acetyl-CoA acyltransferase: AS9A_0948, AS9A_0964, AS9A_2201, AS9A_0934, AS9A_4001.
* OPC6-CoA <=> trans-2-Enoyl-OPC6-CoA. OPC6-CoA + FAD <=> trans-2-Enoyl-OPC6-CoA + FADH2 (R07892, EC 1.3.3.6). Catalysed by acyl-CoA oxidase: AS9A_0357.
* 3-Oxo-OPC6-CoA <=> OPC4-CoA. OPC4-CoA + Acetyl-CoA <=> CoA + 3-Oxo-OPC6-CoA (R07895, EC 2.3.1.16). Catalysed by acetyl-CoA acyltransferase: AS9A_0948, AS9A_0964, AS9A_2201, AS9A_0934, AS9A_4001.
* OPC4-CoA <=> trans-2-Enoyl-OPC4-CoA. OPC4-CoA + FAD <=> trans-2-Enoyl-OPC4-CoA + FADH2 (R07896, EC 1.3.3.6). Catalysed by acyl-CoA oxidase: AS9A_0357.
* 3-Oxo-OPC4-CoA <=> (+)-7-Isojasmonic acid CoA. (+)-7-Isojasmonic acid CoA + Acetyl-CoA <=> CoA + 3-Oxo-OPC4-CoA (R07899, EC 2.3.1.16). Catalysed by acetyl-CoA acyltransferase: AS9A_0948, AS9A_0964, AS9A_2201, AS9A_0934, AS9A_4001.
* Acetyl-CoA <=> Acetoacetyl-CoA. 2 Acetyl-CoA <=> CoA + Acetoacetyl-CoA (R00238, EC 2.3.1.16, 2.3.1.9). Catalysed by acetyl-CoA C-acetyltransferase: AS9A_0436, AS9A_0798, AS9A_0935, AS9A_0948, AS9A_0964, AS9A_0984, AS9A_1734, AS9A_2201, AS9A_2482, AS9A_2651, AS9A_3238, AS9A_3447, fadA (AS9A_4111); acetyl-CoA acyltransferase: AS9A_0948, AS9A_0964, AS9A_2201, AS9A_0934, AS9A_4001.
* 2-Phosphoglycolate <=> Glycolate. 2-Phosphoglycolate + H2O <=> Glycolate + Orthophosphate (R01334, EC 3.1.3.18). Catalysed by phosphoglycolate phosphatase: AS9A_1240.
* Glycolate + Oxygen <=> Glyoxylate + Hydrogen peroxide (R00475, EC 1.1.3.15). Catalysed by glycolate dehydrogenase FAD-linked subunit: AS9A_2150, AS9A_3435.
* Hydrogen peroxide <=> Oxygen. 2 Hydrogen peroxide <=> Oxygen + 2 H2O (R00009, EC 1.11.1.6). Catalysed by catalase: AS9A_0246, katE (AS9A_1420).
* Glycine <=> L-Serine. 5,10-Methylenetetrahydrofolate + Glycine + H2O <=> Tetrahydrofolate + L-Serine (R00945, EC 2.1.2.1). Catalysed by glycine hydroxymethyltransferase: glyA1 (AS9A_1001), AS9A_3260, AS9A_3407.
* Glycine <=> Ammonia. Glycine + Tetrahydrofolate + NAD+ <=> 5,10-Methylenetetrahydrofolate + Ammonia + CO2 + NADH + H+ (R01221, EC 1.4.1.27). Catalysed by glycine cleavage system P protein (glycine dehydrogenase): gcvP (AS9A_3135); dihydrolipoyl dehydrogenase: dldH1 (AS9A_0593), dldH2 (AS9A_4223); glycine cleavage system T protein (aminomethyltransferase): gcvT (AS9A_1265); glycine cleavage system H protein: AS9A_0996, gcvH (AS9A_3140).
* 2-Methoxy-6-all-trans-polyprenyl-1,4-benzoquinol <=> 5-Methoxy-2-methyl-3-(all-trans-polyprenyl)benzene-1,4-diol. S-Adenosyl-L-methionine + 2-Methoxy-6-all-trans-polyprenyl-1,4-benzoquinol <=> S-Adenosyl-L-homocysteine + 5-Methoxy-2-methyl-3-(all-trans-polyprenyl)benzene-1,4-diol (R09737, EC 2.1.1.201). Catalysed by demethylmenaquinone methyltransferase / 2-methoxy-6-polyprenyl-1,4-benzoquinol methylase: ubiE.
* 3,4-Dihydroxy-L-phenylalanine <=> 4,5-seco-Dopa. 3,4-Dihydroxy-L-phenylalanine + Oxygen <=> 4,5-seco-Dopa (R08836, EC 1.13.11.-). Catalysed by 4,5-DOPA dioxygenase extradiol: AS9A_2690.
* D-Fructose 6-phosphate <=> D-Mannose 6-phosphate. D-Mannose 6-phosphate <=> D-Fructose 6-phosphate (R00772, EC 5.3.1.8). Catalysed by mannose-6-phosphate isomerase: AS9A_3800.
* D-Mannose 6-phosphate <=> D-Mannose 1-phosphate (R01818, EC 5.4.2.8). Catalysed by phosphomannomutase: manB (AS9A_3802), AS9A_3862.
* D-Mannose 1-phosphate <=> GDP-mannose. GTP + D-Mannose 1-phosphate <=> Diphosphate + GDP-mannose (R00885, EC 2.7.7.13). Catalysed by mannose-1-phosphate guanylyltransferase: AS9A_3813.
* Anthraniloyl-CoA <=> 2-Methylquinolin-4-ol. Anthraniloyl-CoA + 2 Malonyl-CoA <=> 2-Methylquinolin-4-ol + 3 CO2 + 3 CoA (R12049, EC 2.3.1.-). Catalysed by acyl carrier protein: AS9A_1224, AS9A_2730.
* Indoleglycerol phosphate <=> Indole. Indoleglycerol phosphate <=> Indole + D-Glyceraldehyde 3-phosphate (R02340, EC 4.2.1.20). Catalysed by tryptophan synthase alpha chain: trpA; tryptophan synthase beta chain: AS9A_1456.
* L-Methionine <=> S-Adenosyl-L-methionine. Orthophosphate + Diphosphate + S-Adenosyl-L-methionine <=> ATP + L-Methionine + H2O (R00177, EC 2.5.1.6). Catalysed by S-adenosylmethionine synthetase: metK (AS9A_1864).
* L-4-Hydroxyphenylglycine + L-Arginine + L-Serine <=> Nocardicin G. 5 ATP + 3 L-4-Hydroxyphenylglycine + L-Arginine + L-Serine + H2O <=> 5 AMP + 5 Diphosphate + Nocardicin G + L-4-Hydroxyphenylglycyl-L-arginine (R10880). Catalysed by MbtH protein: AS9A_0661.
* O-Phospho-L-serine <=> N-[(2S)-2-Amino-2-carboxyethyl]-L-glutamate. O-Phospho-L-serine + L-Glutamate <=> N-[(2S)-2-Amino-2-carboxyethyl]-L-glutamate + Orthophosphate (R11705, EC 2.5.1.140). Catalysed by N-(2-amino-2-carboxyethyl)-L-glutamate synthase: AS9A_4165.
* delta-Carotene <=> alpha-Carotene (R06962, EC 5.5.1.19). Catalysed by lycopene beta-cyclase: crtL.
* Fe-coproporphyrin III <=> Heme. Fe-coproporphyrin III + 2 Hydrogen peroxide <=> Heme + 2 CO2 + 4 H2O (R11522, EC 1.3.98.5). Catalysed by hydrogen peroxide-dependent heme synthase: AS9A_1782.
* L-Arogenate <=> L-Phenylalanine. L-Arogenate <=> L-Phenylalanine + H2O + CO2 (R00691, EC 4.2.1.51). Catalysed by prephenate dehydratase: AS9A_0084.
* O-Acetyl-L-serine + Hydrogen sulfide <=> L-Cysteine. O-Acetyl-L-serine + Hydrogen sulfide <=> L-Cysteine + Acetate (R00897, EC 2.5.1.47). Catalysed by cysteine synthase: AS9A_0369.
* trans,trans-Farnesyl diphosphate <=> di-trans,poly-cis-Undecaprenyl diphosphate. trans,trans-Farnesyl diphosphate + 8 Isopentenyl diphosphate <=> di-trans,poly-cis-Undecaprenyl diphosphate + 8 Diphosphate (R06447, EC 2.5.1.31). Catalysed by undecaprenyl diphosphate synthase: AS9A_1209.
* Acyl-carrier protein + Malonyl-CoA <=> Malonyl-[acyl-carrier protein]. Malonyl-CoA + Acyl-carrier protein <=> CoA + Malonyl-[acyl-carrier protein] (R01626, EC 2.3.1.39). Catalysed by [acyl-carrier-protein] S-malonyltransferase: fabD (AS9A_1225).
* Links Long-chain acyl-[acyl-carrier protein] + Malonyl-[acyl-carrier protein] and Acyl-carrier protein + Long-chain 3-oxoacyl-[acyl-carrier protein]. Long-chain acyl-[acyl-carrier protein] + Malonyl-[acyl-carrier protein] <=> Long-chain 3-oxoacyl-[acyl-carrier protein] + CO2 + Acyl-carrier protein (R13258, EC 2.3.1.293). Catalysed by meromycolic acid 3-oxoacyl-[acyl-carrier protein] synthase I: fabF (AS9A_1223).
* Links Very-long-chain acyl-[acyl-carrier protein] + Malonyl-[acyl-carrier protein] and Acyl-carrier protein + Very-long-chain 3-oxoacyl-[acyl-carrier protein]. Very-long-chain acyl-[acyl-carrier protein] + Malonyl-[acyl-carrier protein] <=> Very-long-chain 3-oxoacyl-[acyl-carrier protein] + CO2 + Acyl-carrier protein (R13262, EC 2.3.1.293). Catalysed by meromycolic acid 3-oxoacyl-[acyl-carrier protein] synthase I: fabF.
* Ultra-long-chain mono-unsaturated acyl-[acyl-carrier protein] + Malonyl-[acyl-carrier protein] <=> Ultra-long-chain mono-unsaturated 3-oxo-fatty acyl-[acyl-carrier protein]. Ultra-long-chain mono-unsaturated acyl-[acyl-carrier protein] + Malonyl-[acyl-carrier protein] <=> Ultra-long-chain mono-unsaturated 3-oxo-fatty acyl-[acyl-carrier protein] + CO2 + Acyl-carrier protein (R13266, EC 2.3.1.293). Catalysed by meromycolic acid 3-oxoacyl-[acyl-carrier protein] synthase I: fabF.
* Ultra-long-chain mono-unsaturated 3-oxo-fatty acyl-[acyl-carrier protein] <=> Ultra-long-chain mono-unsaturated (3R)-3-hydroxyacyl-[acyl-carrier protein]. Ultra-long-chain mono-unsaturated (3R)-3-hydroxyacyl-[acyl-carrier protein] + NADP+ <=> Ultra-long-chain mono-unsaturated 3-oxo-fatty acyl-[acyl-carrier protein] + NADPH + H+ (R13267, EC 1.1.1.-). Catalysed by meromycolic acid 3-oxoacyl-[acyl-carrier protein] reductase: fabG1 (AS9A_1921).
* Ultra-long-chain mono-unsaturated (3R)-3-hydroxyacyl-[acyl-carrier protein] <=> Ultra-long-chain mono-unsaturated trans-2-enoyl-[acyl-carrier protein]. Ultra-long-chain mono-unsaturated (3R)-3-hydroxyacyl-[acyl-carrier protein] <=> Ultra-long-chain mono-unsaturated trans-2-enoyl-[acyl-carrier protein] + H2O (R13268, EC 4.2.1.-). Catalysed by meromycolic acid (3R)-3-hydroxyacyl-[acyl-carrier protein] dehydratase HadA: AS9A_0395; meromycolic acid (3R)-3-hydroxyacyl-[acyl-carrier protein] dehydratase HadB: hadB (AS9A_0396).
* Ultra-long-chain mono-unsaturated trans-2-enoyl-[acyl-carrier protein] <=> Ultra-long-chain mono-unsaturated acyl-[acyl-carrier protein]. Ultra-long-chain mono-unsaturated acyl-[acyl-carrier protein] + NAD+ <=> Ultra-long-chain mono-unsaturated trans-2-enoyl-[acyl-carrier protein] + NADH + H+ (R13269, EC 1.3.1.118). Catalysed by meromycolic acid enoyl-[acyl-carrier protein] reductase: AS9A_1922.
* Ultra-long-chain di-unsaturated 3-oxo-fatty acyl-[acyl-carrier protein] <=> Ultra-long-chain di-unsaturated (3R)-3-hydroxyacyl-[acyl-carrier protein]. Ultra-long-chain di-unsaturated (3R)-3-hydroxyacyl-[acyl-carrier protein] + NADP+ <=> Ultra-long-chain di-unsaturated 3-oxo-fatty acyl-[acyl-carrier protein] + NADPH + H+ (R13271, EC 1.1.1.-). Catalysed by meromycolic acid 3-oxoacyl-[acyl-carrier protein] reductase: fabG1.
* Ultra-long-chain di-unsaturated (3R)-3-hydroxyacyl-[acyl-carrier protein] <=> Ultra-long-chain di-unsaturated trans-2-enoyl-[acyl-carrier protein]. Ultra-long-chain di-unsaturated (3R)-3-hydroxyacyl-[acyl-carrier protein] <=> Ultra-long-chain di-unsaturated trans-2-enoyl-[acyl-carrier protein] + H2O (R13272, EC 4.2.1.-). Catalysed by meromycolic acid (3R)-3-hydroxyacyl-[acyl-carrier protein] dehydratase HadB: hadB.
* Ultra-long-chain di-unsaturated trans-2-enoyl-[acyl-carrier protein] <=> Ultra-long-chain di-unsaturated acyl-[acyl-carrier protein]. Ultra-long-chain di-unsaturated acyl-[acyl-carrier protein] + NAD+ <=> Ultra-long-chain di-unsaturated trans-2-enoyl-[acyl-carrier protein] + NADH + H+ (R13273, EC 1.3.1.118). Catalysed by meromycolic acid enoyl-[acyl-carrier protein] reductase: AS9A_1922.
* Acetyl-CoA <=> Malonyl-CoA. ATP + Acetyl-CoA + HCO3- <=> ADP + Orthophosphate + Malonyl-CoA (R00742, EC 6.4.1.2). Catalysed by acetyl-CoA carboxylase biotin carboxyl carrier protein: AS9A_3775; acetyl-CoA/propionyl-CoA/long-chain acyl-CoA carboxylase, biotin carboxylase, biotin carboxyl carrier protein: AS9A_3838; acetyl-CoA/propionyl-CoA carboxylase carboxyl transferase subunit: AS9A_1222.
* Acetaldehyde <=> Acetate. Acetaldehyde + NAD+ + H2O <=> Acetate + NADH + H+ (R00710, EC 1.2.1.3). Catalysed by aldehyde dehydrogenase (NAD+): AS9A_0791, AS9A_0993, AS9A_2267.
* Acetate <=> Acetyl-CoA. ATP + Acetate + CoA <=> AMP + Diphosphate + Acetyl-CoA (R00235, EC 6.2.1.1). Catalysed by acetyl-CoA synthetase: acsA (AS9A_0275), AS9A_3036.
* Propanoyl-CoA + Acetyl-CoA <=> 2-Methylacetoacetyl-CoA. Propanoyl-CoA + Acetyl-CoA <=> CoA + 2-Methylacetoacetyl-CoA (R00927, EC 2.3.1.16). Catalysed by acetyl-CoA acyltransferase: AS9A_0948, AS9A_0964, AS9A_2201, AS9A_0934, AS9A_4001.
* cis-beta-D-Glucosyl-2-hydroxycinnamate <=> cis-2-Hydroxycinnamate. cis-beta-D-Glucosyl-2-hydroxycinnamate + H2O <=> cis-2-Hydroxycinnamate + D-Glucose (R04998, EC 3.2.1.21). Catalysed by beta-glucosidase: AS9A_1424.
* Acetaldehyde <=> Acetate. Acetaldehyde + NADP+ + H2O <=> Acetate + NADPH + H+ (R00711, EC 1.2.1.-). Catalysed by aldehyde dehydrogenase: AS9A_4238.
* Malonyl-CoA <=> Dodecanoyl-[acyl-carrier protein]. Malonyl-CoA + Acetyl-CoA <=> Dodecanoyl-[acyl-carrier protein] (R11671). Catalysed by 3-oxoacyl-[acyl-carrier protein] reductase: AS9A_0775, AS9A_0946, AS9A_1723, AS9A_2421, AS9A_4112; [acyl-carrier-protein] S-malonyltransferase: fabD.
* Phosphoenolpyruvate + Glycerone <=> Pyruvate + Glycerone phosphate (R01012, EC 2.7.1.121). Catalysed by phosphoenolpyruvate---glycerone phosphotransferase subunit DhaK: AS9A_4379.
* Pyruvate <=> Phosphoenolpyruvate. ATP + Pyruvate + H2O <=> AMP + Phosphoenolpyruvate + Orthophosphate (R00199, EC 2.7.9.2). Catalysed by pyruvate, water dikinase: AS9A_2118.
* Pyruvate <=> Phosphoenolpyruvate. ATP + Pyruvate <=> ADP + Phosphoenolpyruvate (R00200, EC 2.7.1.40). Catalysed by pyruvate kinase: pyk (AS9A_1462).
* Pyruvate <=> Acetyl-CoA. Pyruvate + CoA + NAD+ <=> Acetyl-CoA + CO2 + NADH + H+ (R00209, EC 1.2.1.104). Catalysed by pyruvate dehydrogenase E1 component: aceE (AS9A_1227); dihydrolipoyl dehydrogenase: dldH1, dldH2; pyruvate dehydrogenase E2 component (dihydrolipoyllysine-residue acetyltransferase): AS9A_1262, AS9A_4230.
* Pyruvate <=> Acetyl-CoA. 2 Reduced ferredoxin + Acetyl-CoA + CO2 + 2 H+ <=> 2 Oxidized ferredoxin + Pyruvate + CoA (R01196, EC 1.2.7.11). Catalysed by 2-oxoglutarate/2-oxoacid ferredoxin oxidoreductase subunit alpha: AS9A_1023; 2-oxoglutarate/2-oxoacid ferredoxin oxidoreductase subunit beta: korB (AS9A_1024).
* Oxaloacetate <=> Phosphoenolpyruvate. GTP + Oxaloacetate <=> GDP + Phosphoenolpyruvate + CO2 (R00431, EC 4.1.1.32). Catalysed by phosphoenolpyruvate carboxykinase (GTP): pckA (AS9A_4130).
* Oxaloacetate <=> Phosphoenolpyruvate. ITP + Oxaloacetate <=> IDP + Phosphoenolpyruvate + CO2 (R00726, EC 4.1.1.32). Catalysed by phosphoenolpyruvate carboxykinase (GTP): pckA.
* Sinapyl alcohol <=> Syringyl lignin (R03919, EC 1.11.1.21). Catalysed by catalase-peroxidase: AS9A_2372.
* Dopamine <=> 3,4-Dihydroxyphenylacetaldehyde. Dopamine + H2O + Oxygen <=> 3,4-Dihydroxyphenylacetaldehyde + Ammonia + Hydrogen peroxide (R04300, EC 1.4.3.4). Catalysed by monoamine oxidase: AS9A_2292.
* L-Tyrosine <=> 3-(4-Hydroxyphenyl)pyruvate. L-Tyrosine + 2-Oxoglutarate <=> 3-(4-Hydroxyphenyl)pyruvate + L-Glutamate (R00734, EC 2.6.1.9). Catalysed by histidinol-phosphate aminotransferase: AS9A_0178, AS9A_1241, AS9A_1439.
* Coniferyl alcohol <=> Guaiacyl lignin (R02596, EC 1.11.1.21). Catalysed by catalase-peroxidase: AS9A_2372.
* 4-Coumaryl alcohol <=> p-Hydroxyphenyl lignin (R04007, EC 1.11.1.21). Catalysed by catalase-peroxidase: AS9A_2372.
* all-trans-Neurosporene <=> beta-Zeacarotene (R04801, EC 5.5.1.19). Catalysed by lycopene beta-cyclase: crtL.
* Isopentenyl diphosphate + Geranyl diphosphate <=> 2-cis,6-trans-Farnesyl diphosphate. Geranyl diphosphate + Isopentenyl diphosphate <=> 2-cis,6-trans-Farnesyl diphosphate + Diphosphate (R08528, EC 2.5.1.68). Catalysed by short-chain Z-isoprenyl diphosphate synthase: AS9A_3411.
* Dimethylallyl diphosphate <=> tRNA containing 6-isopentenyladenosine. Dimethylallyl diphosphate + tRNA adenine <=> Diphosphate + tRNA containing 6-isopentenyladenosine (R01122, EC 2.5.1.75). Catalysed by tRNA dimethylallyltransferase: miaA (AS9A_1714).
* Dimethylallyl diphosphate <=> 1-Hydroxy-2-methyl-2-butenyl 4-diphosphate. Dimethylallyl diphosphate + 2 Oxidized ferredoxin + H2O <=> 1-Hydroxy-2-methyl-2-butenyl 4-diphosphate + 2 Reduced ferredoxin + 2 H+ (R08210, EC 1.17.7.4). Catalysed by 4-hydroxy-3-methylbut-2-en-1-yl diphosphate reductase: ispH.
* Menaquinone <=> Menaquinol. Menaquinone + H+ + NADH <=> Menaquinol + NAD+ (R02964, EC 1.6.5.2). Catalysed by NAD(P)H dehydrogenase (quinone): wrbA (AS9A_3026); NAD(P)H dehydrogenase (quinone): AS9A_4209, AS9A_4392.
* Isochorismate <=> (2S,3S)-2,3-Dihydro-2,3-dihydroxybenzoate. Isochorismate + H2O <=> (2S,3S)-2,3-Dihydro-2,3-dihydroxybenzoate + Pyruvate (R03037, EC 3.3.2.1). Catalysed by bifunctional isochorismate lyase / aryl carrier protein: AS9A_0134.
* (2S,3S)-2,3-Dihydro-2,3-dihydroxybenzoate <=> 2,3-Dihydroxybenzoate. (2S,3S)-2,3-Dihydro-2,3-dihydroxybenzoate + NAD+ <=> 2,3-Dihydroxybenzoate + NADH + H+ (R01505, EC 1.3.1.28). Catalysed by 2,3-dihydro-2,3-dihydroxybenzoate dehydrogenase: AS9A_0136.
* 2,3-Dihydroxybenzoate <=> Enterochelin. 6 ATP + 3 2,3-Dihydroxybenzoate + 3 L-Serine <=> Enterochelin + 6 AMP + 6 Diphosphate (R07644, EC 6.3.2.14). Catalysed by bifunctional isochorismate lyase / aryl carrier protein: AS9A_0134; enterobactin synthetase component D / holo-[acyl-carrier protein] synthase: AS9A_1630; 2,3-dihydroxybenzoate---[aryl-carrier protein] ligase: AS9A_0135.
* Phylloquinol <=> Phylloquinone. Phylloquinone + NADH + H+ <=> Phylloquinol + NAD+ (R03816, EC 1.6.5.2). Catalysed by NAD(P)H dehydrogenase (quinone): wrbA; NAD(P)H dehydrogenase (quinone): AS9A_4209, AS9A_4392.
* Diacetyl <=> (S)-Acetoin. Diacetyl + NADH + H+ <=> (S)-Acetoin + NAD+ (R09078, EC 1.1.1.304). Catalysed by meso-butanediol dehydrogenase / (S,S)-butanediol dehydrogenase / diacetyl reductase: AS9A_4226.
* L-Valine <=> 3-Methyl-2-oxobutanoic acid. L-Valine + Pyruvate <=> 3-Methyl-2-oxobutanoic acid + L-Alanine (R01215, EC 2.6.1.66). Catalysed by alanine-synthesizing transaminase: AS9A_4094.
* L-Valine <=> 3-Methyl-2-oxobutanoic acid. L-Valine + H2O + NAD+ <=> 3-Methyl-2-oxobutanoic acid + Ammonia + NADH + H+ (R01434, EC 1.4.1.23). Catalysed by valine dehydrogenase (NAD+): AS9A_2940.
* 2-Oxoglutarate <=> Succinyl-CoA. 2 Reduced ferredoxin + Succinyl-CoA + CO2 + 2 H+ <=> 2 Oxidized ferredoxin + 2-Oxoglutarate + CoA (R01197, EC 1.2.7.11, 1.2.7.3). Catalysed by 2-oxoglutarate/2-oxoacid ferredoxin oxidoreductase subunit alpha: AS9A_1023; 2-oxoglutarate/2-oxoacid ferredoxin oxidoreductase subunit beta: korB.
* 2-Oxoglutarate <=> Succinyl-CoA. 2-Oxoglutarate + CoA + NAD+ <=> Succinyl-CoA + CO2 + NADH + H+ (R08549, EC 1.2.1.105). Catalysed by dihydrolipoyl dehydrogenase: dldH1, dldH2; multifunctional 2-oxoglutarate metabolism enzyme: AS9A_3326.
* L-Glutamate <=> 2-Oxoglutarate. 2 L-Glutamate + NADP+ <=> L-Glutamine + 2-Oxoglutarate + NADPH + H+ (R00114, EC 1.4.1.13). Catalysed by glutamate synthase (NADPH) large chain: AS9A_0038, AS9A_1460; glutamate synthase (NADPH) small chain: gltB1 (AS9A_0039), AS9A_1461.
* L-Glutamate <=> L-Glutamyl 5-phosphate. ATP + L-Glutamate <=> ADP + L-Glutamyl 5-phosphate (R00239, EC 2.7.2.11). Catalysed by glutamate 5-kinase: proB (AS9A_1126).
* L-Glutamate <=> N-Acetyl-L-glutamate. Acetyl-CoA + L-Glutamate <=> CoA + N-Acetyl-L-glutamate (R00259, EC 2.3.1.1). Catalysed by amino-acid N-acetyltransferase: AS9A_1692; glutamate N-acetyltransferase / amino-acid N-acetyltransferase: argJ (AS9A_1507).
* N-Acetyl-L-glutamate <=> N-Acetyl-L-glutamate 5-phosphate. ATP + N-Acetyl-L-glutamate <=> ADP + N-Acetyl-L-glutamate 5-phosphate (R02649, EC 2.7.2.8). Catalysed by acetylglutamate kinase: AS9A_1508.
* L-Glutamate + L-Aspartate 4-semialdehyde <=> 2-Oxoglutarate + L-2,4-Diaminobutanoate (R06977, EC 2.6.1.76). Catalysed by diaminobutyrate-2-oxoglutarate transaminase: ectB (AS9A_1132).
* Uroporphyrinogen I <=> Coproporphyrinogen I. Uroporphyrinogen I <=> Coproporphyrinogen I + 4 CO2 (R04972, EC 4.1.1.37). Catalysed by uroporphyrinogen decarboxylase: hemE.
* Coproporphyrinogen III <=> Coproporphyrin III. Coproporphyrinogen III + 3 Oxygen <=> Coproporphyrin III + 3 Hydrogen peroxide (R04178, EC 1.3.3.15). Catalysed by protoporphyrinogen/coproporphyrinogen III oxidase: AS9A_1781.
* Protoporphyrin <=> Magnesium protoporphyrin. ATP + Protoporphyrin + Magnesium cation + H2O <=> ADP + Orthophosphate + Magnesium protoporphyrin + 2 H+ (R03877, EC 6.6.1.1). Catalysed by magnesium chelatase subunit D: chlD (AS9A_0145), AS9A_1609; magnesium chelatase subunit I: chlI (AS9A_0146).
* Heme <=> Heme O. Heme + H2O + trans,trans-Farnesyl diphosphate <=> Heme O + Diphosphate (R07411, EC 2.5.1.141). Catalysed by heme o synthase: cyoE (AS9A_1896).
* Heme O <=> Heme A. Heme O + H2O + 2 Acceptor <=> Heme A + 2 Reduced acceptor (R07412, EC 1.17.99.9). Catalysed by heme a synthase: AS9A_1898.
* Heme <=> Biliverdin. Heme + 6 Reduced ferredoxin + 3 Oxygen + 6 H+ <=> Biliverdin + Fe2+ + CO + 6 Oxidized ferredoxin + 3 H2O (R11579, EC 1.14.15.20). Catalysed by heme oxygenase (biliverdin-producing, ferredoxin): hmuO (AS9A_1954).
* 3-Phospho-D-glycerate <=> 3-Phospho-D-glyceroyl phosphate. ATP + 3-Phospho-D-glycerate <=> ADP + 3-Phospho-D-glyceroyl phosphate (R01512, EC 2.7.2.3). Catalysed by phosphoglycerate kinase: pgk (AS9A_1889).
* 3-Phospho-D-glycerate <=> 3-Phosphonooxypyruvate. 3-Phospho-D-glycerate + NAD+ <=> 3-Phosphonooxypyruvate + NADH + H+ (R01513, EC 1.1.1.95). Catalysed by D-3-phosphoglycerate dehydrogenase / 2-oxoglutarate reductase: AS9A_2883, serA2 (AS9A_3192).
* L-Serine <=> Pyruvate. L-Serine <=> Pyruvate + Ammonia (R00220, EC 4.3.1.17, 4.3.1.19). Catalysed by L-serine dehydratase: sdaA (AS9A_0995); threonine dehydratase: ilvA (AS9A_1379).
* L-Serine <=> O-Phospho-L-serine. O-Phospho-L-serine + H2O <=> L-Serine + Orthophosphate (R00582, EC 3.1.3.3). Catalysed by phosphoserine phosphatase: serB (AS9A_3636).
* O-Phospho-L-serine <=> 3-Phosphonooxypyruvate. O-Phospho-L-serine + 2-Oxoglutarate <=> 3-Phosphonooxypyruvate + L-Glutamate (R04173, EC 2.6.1.52). Catalysed by phosphoserine aminotransferase: serC (AS9A_0851).
* L-Serine <=> L-Cysteine. L-Serine + Hydrogen sulfide <=> L-Cysteine + H2O (R00891, EC 4.2.1.22). Catalysed by cystathionine beta-synthase: AS9A_3444.
* L-Serine <=> L-Cystathionine. L-Serine + L-Homocysteine <=> L-Cystathionine + H2O (R01290, EC 4.2.1.22). Catalysed by cystathionine beta-synthase: AS9A_3444.
* L-Cystathionine <=> L-Homocysteine. L-Cystathionine + H2O <=> L-Homocysteine + Ammonia + Pyruvate (R01286, EC 4.4.1.13). Catalysed by cysteine-S-conjugate beta-lyase: AS9A_3045.
* L-Homocysteine <=> L-Methionine. 5-Methyltetrahydrofolate + L-Homocysteine <=> Tetrahydrofolate + L-Methionine (R00946, EC 2.1.1.13). Catalysed by 5-methyltetrahydrofolate--homocysteine methyltransferase: metH (AS9A_1963).
* 2-(2'-Methylthio)ethylmalic acid <=> 3-(2'-Methylthio)ethylmalic acid (R08620, EC 4.2.1.170). Catalysed by 3-isopropylmalate/(R)-2-methylmalate dehydratase large subunit: AS9A_3185, leuC1.
* 2-Oxo-5-methylthiopentanoic acid <=> Homomethionine. 2-Oxo-5-methylthiopentanoic acid + L-Amino acid <=> Homomethionine + 2-Oxo acid (R08622, EC 2.6.1.-). Catalysed by branched-chain amino acid aminotransferase: AS9A_1266.
* L-Homocysteine <=> L-Methionine. 5-Methyltetrahydropteroyltri-L-glutamate + L-Homocysteine <=> Tetrahydropteroyltri-L-glutamate + L-Methionine (R04405, EC 2.1.1.14). Catalysed by 5-methyltetrahydropteroyltriglutamate--homocysteine methyltransferase: metE (AS9A_0607).
* L-Homocysteine <=> L-Methionine. S-Methyl-L-methionine + L-Homocysteine <=> 2 L-Methionine (R11063, EC 2.1.1.10). Catalysed by homocysteine S-methyltransferase: mmuM (AS9A_1732).
* D-Glycerate <=> 2-Phospho-D-glycerate. D-Glycerate + ATP <=> 2-Phospho-D-glycerate + ADP (R08572, EC 2.7.1.165). Catalysed by glycerate 2-kinase: AS9A_1358.
* 2-Phospho-D-glycerate <=> Phosphoenolpyruvate. 2-Phospho-D-glycerate <=> Phosphoenolpyruvate + H2O (R00658, EC 4.2.1.11). Catalysed by enolase 1/2/3: AS9A_3474.
* 2-Phospho-D-glycerate <=> 3-Phospho-D-glycerate (R01518, EC 5.4.2.11). Catalysed by 2,3-bisphosphoglycerate-dependent phosphoglycerate mutase: gpmA (AS9A_0627).
* Ammonia <=> L-Glutamine. L-Glutamine + H2O <=> L-Glutamate + Ammonia (R00256, EC 3.5.1.2, 6.3.5.5). Catalysed by glutaminase: AS9A_3038, AS9A_4502; carbamoyl-phosphate synthase large subunit: carB; carbamoyl-phosphate synthase small subunit: carA; phosphoribosylformylglycinamidine synthase subunit PurQ / glutaminase: purQ (AS9A_0686).
* L-Proline <=> (S)-1-Pyrroline-5-carboxylate. L-Proline + NAD+ <=> (S)-1-Pyrroline-5-carboxylate + NADH + H+ (R01248, EC 1.5.1.2). Catalysed by pyrroline-5-carboxylate reductase: proC (AS9A_0633).
* L-Proline <=> (S)-1-Pyrroline-5-carboxylate. L-Proline + NADP+ <=> (S)-1-Pyrroline-5-carboxylate + NADPH + H+ (R01251, EC 1.5.1.2). Catalysed by pyrroline-5-carboxylate reductase: proC.
* L-Proline <=> (S)-1-Pyrroline-5-carboxylate. L-Proline + Quinone <=> (S)-1-Pyrroline-5-carboxylate + Hydroquinone (R01253, EC 1.5.5.2). Catalysed by proline dehydrogenase: AS9A_4539; RHH-type transcriptional regulator, proline utilization regulon repressor / proline dehydrogenase / delta 1-pyrroline-5-carboxylate dehydrogenase: putA (AS9A_1664).
* ATP + Glycerol <=> ADP + sn-Glycerol 3-phosphate (R00847, EC 2.7.1.30). Catalysed by glycerol kinase: AS9A_3845, AS9A_4357, AS9A_4359.
* Links sn-Glycerol 3-phosphate and Glycerol. sn-Glycerol 3-phosphate + H2O <=> Glycerol + Orthophosphate (R00841, EC 3.1.3.21). Catalysed by glycerol-1-phosphatase: AS9A_1521.
* Links 1-Acylglycerol and Glycerol. 1-Acylglycerol + H2O <=> Glycerol + Fatty acid (R01351, EC 3.1.1.23). Catalysed by acylglycerol lipase: AS9A_4148.
* Links D-Glyceraldehyde and D-Glycerate. D-Glyceraldehyde + NAD+ + H2O <=> D-Glycerate + NADH + H+ (R01752, EC 1.2.1.3). Catalysed by aldehyde dehydrogenase (NAD+): AS9A_0791, AS9A_0993, AS9A_2267.
* CDP-diacylglycerol <=> Phosphatidylserine. CDP-diacylglycerol + L-Serine <=> CMP + Phosphatidylserine (R01800, EC 2.7.8.8). Catalysed by CDP-diacylglycerol---serine O-phosphatidyltransferase: pssA (AS9A_0564).
* Phosphatidylserine <=> Phosphatidylethanolamine. Phosphatidylserine <=> Phosphatidylethanolamine + CO2 (R02055, EC 4.1.1.65). Catalysed by phosphatidylserine decarboxylase: AS9A_0565.
* Phosphatidate <=> CDP-diacylglycerol. CTP + Phosphatidate <=> Diphosphate + CDP-diacylglycerol (R01799, EC 2.7.7.41). Catalysed by phosphatidate cytidylyltransferase: cdsA (AS9A_1585).
* Phosphatidate <=> 1-Acyl-sn-glycerol 3-phosphate. Phosphatidate + CoA <=> 1-Acyl-sn-glycerol 3-phosphate + Acyl-CoA (R02241, EC 2.3.1.51). Catalysed by 1-acyl-sn-glycerol-3-phosphate acyltransferase: AS9A_1298, AS9A_2713.
* Phosphatidylcholine <=> 1,2-Diacyl-sn-glycerol. Phosphatidylcholine + H2O <=> 1,2-Diacyl-sn-glycerol + Choline phosphate (R01312, EC 3.1.4.3). Catalysed by phospholipase C: AS9A_1033.
* Links Triacylglycerol and 1,2-Diacyl-sn-glycerol. Triacylglycerol + CoA <=> 1,2-Diacyl-sn-glycerol + Acyl-CoA (R02251, EC 2.3.1.20). Catalysed by wax synthase / diacylglycerol O-acyltransferase: AS9A_0241, AS9A_0458, AS9A_0787, AS9A_0903, AS9A_1100, atfA2 (AS9A_2213), AS9A_2228, AS9A_2262, AS9A_2342, AS9A_2381, AS9A_2689, AS9A_2726, AS9A_2921, AS9A_2950, AS9A_3785, AS9A_4174; diacylglycerol O-acyltransferase / trehalose O-mycolyltransferase / mycolyltransferase Ag85: AS9A_0103, AS9A_2084.
* Phosphatidylethanolamine <=> 1,2-Diacyl-sn-glycerol. Phosphatidylethanolamine + H2O <=> 1,2-Diacyl-sn-glycerol + Ethanolamine phosphate (R02052, EC 3.1.4.3). Catalysed by phospholipase C: AS9A_1033.
* ADP <=> ATP. ATP + NDP <=> ADP + Nucleoside triphosphate (R00331, EC 2.7.4.6). Catalysed by nucleoside-diphosphate kinase: AS9A_1121.
* L-Glutamate 5-semialdehyde <=> L-Glutamyl 5-phosphate. L-Glutamate 5-semialdehyde + Orthophosphate + NADP+ <=> L-Glutamyl 5-phosphate + NADPH + H+ (R03313, EC 1.2.1.41). Catalysed by glutamate-5-semialdehyde dehydrogenase: proA (AS9A_1135).
* N-Acetyl-L-glutamate 5-semialdehyde <=> N-Acetyl-L-glutamate 5-phosphate. N-Acetyl-L-glutamate 5-semialdehyde + Orthophosphate + NADP+ <=> N-Acetyl-L-glutamate 5-phosphate + NADPH + H+ (R03443, EC 1.2.1.38). Catalysed by N-acetyl-gamma-glutamyl-phosphate reductase: argC (AS9A_1506).
